One subsystem of Lactobacillus brevis AG48 (Tjmoutinho/Lactobacillus), a genome-scale metabolic model of Levilactobacillus brevis AG48: 9 reactions and 9 genes.
The model file names no subsystems; reactions are grouped by the subsystem or pathway that their identifiers have in BiGG, VMH, KEGG or MetaCyc, so a group may be only a fragment of its pathway.

1. ATP:(R)-mevalonate 5-phosphotransferase, EC 2.7.1.36
   ATP + Mevalonic acid ⇌ ADP + H+ + 5-phosphomevalonate  (cytosol)
   Genes: 1384064_._3_._peg_._154 or 1384064_._3_._peg_._1370

2. ATP:(R)-5-phosphomevalonate phosphotransferase, EC 2.7.4.2
   ATP + H+ + 5-phosphomevalonate ⇌ ADP + 5-diphosphomevalonate  (cytosol)
   Genes: 1384064_._3_._peg_._156

3. ATP:(R)-5-diphosphomevalonate carboxy-lyase (adding ATP; isopentenyl-diphosphate-forming), EC 4.1.1.33
   ATP + 5-diphosphomevalonate → ADP + Phosphate + CO2 + Isopentenyldiphosphate  (cytosol)
   Genes: 1384064_._3_._peg_._155

4. trans,trans-Farnesyl-diphosphate:isopentenyl-diphosphate farnesyltranstransferase, EC 2.5.1.29
   Isopentenyldiphosphate + Farnesyldiphosphate → PPi + H+ + Geranylgeranyl diphosphate  (cytosol)
   Genes: 1384064_._3_._peg_._1895

5. Isopentenyl-diphosphate delta3-delta2-isomerase, EC 5.3.3.2
   Isopentenyldiphosphate ⇌ DMAPP  (cytosol)
   Genes: 1384064_._3_._peg_._157

6. Dimethylallyl-diphosphate:isopentenyl-diphosphate, EC 2.5.1.1
   Isopentenyldiphosphate + DMAPP → PPi + H+ + Geranyldiphosphate  (cytosol)
   Genes: 1384064_._3_._peg_._278

7. Geranyl-diphosphate:isopentenyl-diphosphate geranyltrans-transferase, EC 2.5.1.10
   Isopentenyldiphosphate + Geranyldiphosphate → PPi + H+ + Farnesyldiphosphate  (cytosol)
   Genes: 1384064_._3_._peg_._278 or 1384064_._3_._peg_._278

8. Undecaprenyl diphosphate synthase, EC 2.5.1.31
   8 Isopentenyldiphosphate + Farnesyldiphosphate ⇌ 8 PPi + 8 H+ + Bactoprenyl diphosphate  (cytosol)
   Genes: 1384064_._3_._peg_._2163

9. (R)-Mevalonate:NAD+ oxidoreductase (CoA-acetylating), EC 1.1.1.88
   2 NAD + CoA + Mevalonic acid ⇌ 2 NADH + 2 H+ + HMG-CoA  (cytosol)
   Genes: 1384064_._3_._peg_._789

Subsystem: Terpenoid backbone biosynthesis